One subsystem of Model Exported from COBRA Toolbox (emilpaulitz/PCM), a genome-scale metabolic model of an organism or community that the file does not name: 51 reactions and 24 genes.

- Adenosine 5-triphosphate + Aspartate + 69.1767 prot_G00116 => Adenosine 5-diphosphate + Aspartyl-4-phosphate in the chloroplast. ATP:L-aspartate 4-phosphotransferase (EC 2.7.2.4), encoded by ATSus_1_1G37910.
- NADPH + H+, proton + Aspartyl-4-phosphate + 0.447505 prot_standard => NADP+ + Orthophosphate + Aspartate 4-semialdehyde in the chloroplast. L-Aspartate-4-semialdehyde:NADP+ oxidoreductase (phosphorylating) (reversible) (EC 1.2.1.11), no gene assigned.
- NADH + H+, proton + Aspartate 4-semialdehyde + 0.155842 prot_G00116 => Homoserine + NAD+ in the chloroplast. L-Homoserine:NAD+ oxidoreductase (reversible) (EC 1.1.1.3), encoded by ATSus_1_1G37910.
- Adenosine 5-triphosphate + Homoserine + 0.216762 prot_G00548 => Adenosine 5-diphosphate + H+, proton + O-Phosphohomoserine in the chloroplast. H-Ser kinase (EC 2.7.1.39), encoded by ATSus_1_2G17270.
- Pyruvate + H+, proton + Serine + 0.447505 prot_standard => L-Alanine + Hydroxypyruvate in the chloroplast. L-serine:pyruvate aminotransferase (EC 2.6.1.51), no gene assigned. Evidence and GPR from Uniprot or BRENDA
- L-Alanine + Hydroxypyruvate + 0.447505 prot_standard => Pyruvate + H+, proton + Serine in the chloroplast. L-serine:pyruvate aminotransferase (reversible) (EC 2.6.1.51), no gene assigned. Evidence and GPR from Uniprot or BRENDA
- NADH + H+, proton + 3-Phosphohydroxypyruvate + 0.0062241 prot_G00356 => 3-Phosphoglycerate + NAD+ in the chloroplast. 3-Phospho-D-glycerate:NAD+ 2-oxidoreductase (reversible) (EC 1.1.1.95), encoded by ATSus_1_1G26470.
- 3-Phosphoglycerate + NAD+ + 0.103918 prot_G00356 => NADH + H+, proton + 3-Phosphohydroxypyruvate in the chloroplast. 3-Phospho-D-glycerate:NAD+ 2-oxidoreductase (EC 1.1.1.95), encoded by ATSus_1_1G26470.
- NADH + H+, proton + 3-Phosphohydroxypyruvate + 0.00581336 prot_G00671 => 3-Phosphoglycerate + NAD+ in the chloroplast. 3-Phospho-D-glycerate:NAD+ 2-oxidoreductase (reversible) (EC 1.1.1.95), encoded by ATSus_1_3G28650.
- 3-Phosphoglycerate + NAD+ + 0.0970602 prot_G00671 => NADH + H+, proton + 3-Phosphohydroxypyruvate in the chloroplast. 3-Phospho-D-glycerate:NAD+ 2-oxidoreductase (EC 1.1.1.95), encoded by ATSus_1_3G28650.
- NADH + H+, proton + 3-Phosphohydroxypyruvate + 0.00591697 prot_G01007 => 3-Phosphoglycerate + NAD+ in the chloroplast. 3-Phospho-D-glycerate:NAD+ 2-oxidoreductase (reversible) (EC 1.1.1.95), encoded by ATSus_1_4G41530.
- 3-Phosphoglycerate + NAD+ + 0.0987901 prot_G01007 => NADH + H+, proton + 3-Phosphohydroxypyruvate in the chloroplast. 3-Phospho-D-glycerate:NAD+ 2-oxidoreductase (EC 1.1.1.95), encoded by ATSus_1_4G41530.
- NADH + H+, proton + Aspartate 4-semialdehyde + 0.157261 prot_G01100 => Homoserine + NAD+ in the chloroplast. L-Homoserine:NAD+ oxidoreductase (reversible) (EC 1.1.1.3), encoded by ATSus_1_4G26870.
- Homoserine + NAD+ + 0.155842 prot_G00116 => NADH + H+, proton + Aspartate 4-semialdehyde in the chloroplast. L-Homoserine:NAD+ oxidoreductase (EC 1.1.1.3), encoded by ATSus_1_1G37910.
- NADPH + H+, proton + Aspartate 4-semialdehyde + 0.155842 prot_G00116 => NADP+ + Homoserine in the chloroplast. L-homoserine:NADP+ oxidoreductase (reversible) (EC 1.1.1.3), encoded by ATSus_1_1G37910.
- Homoserine + NAD+ + 0.157261 prot_G01100 => NADH + H+, proton + Aspartate 4-semialdehyde in the chloroplast. L-Homoserine:NAD+ oxidoreductase (EC 1.1.1.3), encoded by ATSus_1_4G26870.
- NADPH + H+, proton + Aspartate 4-semialdehyde + 0.157261 prot_G01100 => NADP+ + Homoserine in the chloroplast. L-homoserine:NADP+ oxidoreductase (reversible) (EC 1.1.1.3), encoded by ATSus_1_4G26870.
- NADP+ + Homoserine + 0.155842 prot_G00116 => NADPH + H+, proton + Aspartate 4-semialdehyde in the chloroplast. L-homoserine:NADP+ oxidoreductase (EC 1.1.1.3), encoded by ATSus_1_1G37910.
- NADH + 2 H+, proton + Betaine + 3.55765 prot_Q9S795 => H2O, water + Betaine aldehyde + NAD+ in the chloroplast. p-cumic alcohol:NAD+ oxidoreductase (reversible) (EC 1.2.1.8), encoded by At1g74920. Imported from aragem model, gpr from Uniprot
- H2O, water + O-Phosphoserine + 4.28153 prot_G00002 => Orthophosphate + Serine in the chloroplast. O-phospho-L-serine phosphohydrolase (EC 3.1.3.3), encoded by ATSus_1_1G27340.
- Serine + 0.00838433 prot_G00854 => Pyruvate + Ammonia in the chloroplast. L-serine ammonia-lyase (EC 4.3.1.19, 4.3.1.17), encoded by ATSus_1_3G18910.
- Homocysteine + Serine + 0.447505 prot_standard => H2O, water + Cystathionine in the chloroplast. L-serine hydro-lyase (adding homocysteine; L-cystathionine-forming) (EC 4.2.1.22), no gene assigned. Evidence and GPR from Uniprot or BRENDA
- H2O, water + Cystathionine + 0.447505 prot_standard => Homocysteine + Serine in the chloroplast. L-serine hydro-lyase (adding homocysteine; L-cystathionine-forming) (reversible) (EC 4.2.1.22), no gene assigned. Evidence and GPR from Uniprot or BRENDA
- Indoleglycerol phosphate + Serine + 127.583 prot_G00931 + 199.903 prot_G01192 => H2O, water + L-Tryptophan + 2 H+, proton + Glyceraldehyde 3-phosphate in the chloroplast. L-serine hydro-lyase [adding 1-C-(indol-3-yl)glycerol 3-phosphate; L-tryptophan and glyceraldehyde-3-phosphate-forming] (EC 4.2.1.20), encoded by ATSus_1_3G50380 and ATSus_1_4G34210.
- H2O, water + O-Phosphohomoserine + 3.77722 prot_G00398 => Orthophosphate + L-Threonine in the chloroplast. O-phospho-L-homoserine phosphate-lyase (adding water;L-threonine-forming) (EC 4.2.3.1), encoded by ATSus_1_1G64750.
- L-Threonine + 0.447505 prot_standard => Glycine + Acetaldehyde in the chloroplast. L-threonine acetaldehyde-lyase (glycine-forming) (EC 4.1.2.48, 4.1.2.5), no gene assigned. Evidence and GPR from Uniprot or BRENDA
- Glycine + Acetaldehyde + 0.447505 prot_standard => L-Threonine in the chloroplast. L-threonine acetaldehyde-lyase (glycine-forming) (reversible) (EC 4.1.2.48, 4.1.2.5), no gene assigned. Evidence and GPR from Uniprot or BRENDA
- L-Threonine + 0.00838433 prot_G00854 => 2-Oxobutanoate + Ammonia in the chloroplast. L-threonine ammonia-lyase (2-oxobutanoate-forming) (EC 4.3.1.19), encoded by ATSus_1_3G18910.
- H2O, water + O-Phosphohomoserine + 3.83048 prot_G01090 => Orthophosphate + L-Threonine in the chloroplast. O-phospho-L-homoserine phosphate-lyase (adding water;L-threonine-forming) (EC 4.2.3.1), encoded by ATSus_1_4G37080.
- H2O, water + Betaine aldehyde + NAD+ + 4.5 prot_Q9S795 => NADH + 2 H+, proton + Betaine in the chloroplast. p-cumic alcohol:NAD+ oxidoreductase (EC 1.2.1.8), encoded by At1g74920. Imported from aragem model, gpr from Uniprot
- O2, oxygen + 2 H+, proton + Choline + 2 Reduced ferredoxin + 10158.4 prot_Q9SZR0 => 2 H2O, water + 2 Oxidized ferredoxin + Betaine aldehyde in the chloroplast. choline,reduced-ferredoxin:oxygen oxidoreductase (EC 1.14.15.7), encoded by At4g29890. Imported from aragem model, gpr from Uniprot
- H2O, water + NADP+ + Betaine aldehyde + 4.5 prot_Q9S795 => NADPH + 2 H+, proton + Betaine in the chloroplast. p-cumic alcohol:NADP+ oxidoreductase (EC 1.2.1.8), encoded by At1g74920. Imported from aragem model, gpr from Uniprot
- Indoleglycerol phosphate + Serine + 127.583 prot_G00931 + 199.903 prot_G01121 => H2O, water + L-Tryptophan + 2 H+, proton + Glyceraldehyde 3-phosphate in the chloroplast. L-serine hydro-lyase [adding 1-C-(indol-3-yl)glycerol 3-phosphate; L-tryptophan and glyceraldehyde-3-phosphate-forming] (EC 4.2.1.20), encoded by ATSus_1_3G50380 and ATSus_1_4G34240.
- Indoleglycerol phosphate + Serine + 127.583 prot_G00931 + 199.903 prot_G00985 => H2O, water + L-Tryptophan + 2 H+, proton + Glyceraldehyde 3-phosphate in the chloroplast. L-serine hydro-lyase [adding 1-C-(indol-3-yl)glycerol 3-phosphate; L-tryptophan and glyceraldehyde-3-phosphate-forming] (EC 4.2.1.20), encoded by ATSus_1_3G50380 and ATSus_1_4G34310.
- Indoleglycerol phosphate + Serine + 127.583 prot_G00931 + 196.417 prot_G01529 => H2O, water + L-Tryptophan + 2 H+, proton + Glyceraldehyde 3-phosphate in the chloroplast. L-serine hydro-lyase [adding 1-C-(indol-3-yl)glycerol 3-phosphate; L-tryptophan and glyceraldehyde-3-phosphate-forming] (EC 4.2.1.20), encoded by ATSus_1_3G50380 and ATSus_1_5G53530.
- NADP+ + Orthophosphate + Aspartate 4-semialdehyde + 0.447505 prot_standard => NADPH + H+, proton + Aspartyl-4-phosphate in the chloroplast. L-Aspartate-4-semialdehyde:NADP+ oxidoreductase (phosphorylating) (EC 1.2.1.11), no gene assigned.
- NADP+ + Homoserine + 0.157261 prot_G01100 => NADPH + H+, proton + Aspartate 4-semialdehyde in the chloroplast. L-homoserine:NADP+ oxidoreductase (EC 1.1.1.3), encoded by ATSus_1_4G26870.
- Glutamate + 3-Phosphohydroxypyruvate + 0.747607 prot_G00626 => alpha-Ketoglutarate, 2-Oxoglutarate + O-Phosphoserine in the chloroplast. 3-Phosphoserine:2-oxoglutarate aminotransferase (reversible) (EC 2.6.1.52), encoded by ATSus_1_2G17590.
- alpha-Ketoglutarate, 2-Oxoglutarate + O-Phosphoserine + 0.747607 prot_G00626 => Glutamate + 3-Phosphohydroxypyruvate in the chloroplast. 3-Phosphoserine:2-oxoglutarate aminotransferase (EC 2.6.1.52), encoded by ATSus_1_2G17590.
- Glutamate + 3-Phosphohydroxypyruvate + 0.757722 prot_G01008 => alpha-Ketoglutarate, 2-Oxoglutarate + O-Phosphoserine in the chloroplast. 3-Phosphoserine:2-oxoglutarate aminotransferase (reversible) (EC 2.6.1.52), encoded by ATSus_1_4G42930.
- alpha-Ketoglutarate, 2-Oxoglutarate + O-Phosphoserine + 0.757722 prot_G01008 => Glutamate + 3-Phosphohydroxypyruvate in the chloroplast. 3-Phosphoserine:2-oxoglutarate aminotransferase (EC 2.6.1.52), encoded by ATSus_1_4G42930.
- 3-Phosphoglycerate + 0.0163868 prot_G00107 => 2-Phosphoglycerate in the chloroplast. D-phosphoglycerate 2,3-phosphomutase (reversible) (EC 5.4.2.11, 5.4.2.12), encoded by ATSus_1_1G30610.
- 2-Phosphoglycerate + 0.00271406 prot_G00107 => 3-Phosphoglycerate in the chloroplast. D-phosphoglycerate 2,3-phosphomutase (EC 5.4.2.11, 5.4.2.12), encoded by ATSus_1_1G30610.
- 3-Phosphoglycerate + 0.016358 prot_G00202 => 2-Phosphoglycerate in the chloroplast. D-phosphoglycerate 2,3-phosphomutase (reversible) (EC 5.4.2.11, 5.4.2.12), encoded by ATSus_1_1G69800.
- 2-Phosphoglycerate + 0.00270929 prot_G00202 => 3-Phosphoglycerate in the chloroplast. D-phosphoglycerate 2,3-phosphomutase (EC 5.4.2.11, 5.4.2.12), encoded by ATSus_1_1G69800.
- NADH + Hydroxypyruvate + 0.447505 prot_standard => Glycerate + NAD+ in the chloroplast. D-glycerate:NAD+ 2-oxidoreductase (EC 1.1.1.26, 1.1.1.29, 1.1.1.81), no gene assigned. Imported from aragem model, gpr from Uniprot
- NADPH + Hydroxypyruvate + 0.161457 prot_F4I907 => NADP+ + Glycerate in the chloroplast. D-glycerate:NADP+ 2-oxidoreductase (EC 1.1.1.79, 1.1.1.81), encoded by At1g17650. Imported from aragem model, gpr from Uniprot
- Adenosine 5-triphosphate + Aspartate + 42.631 prot_G00938 => Adenosine 5-diphosphate + Aspartyl-4-phosphate in the chloroplast. ATP:L-aspartate 4-phosphotransferase (EC 2.7.2.4), encoded by ATSus_1_3G11080.
- Adenosine 5-triphosphate + Aspartate + 69.8065 prot_G01100 => Adenosine 5-diphosphate + Aspartyl-4-phosphate in the chloroplast. ATP:L-aspartate 4-phosphotransferase (EC 2.7.2.4), encoded by ATSus_1_4G26870.
- Adenosine 5-triphosphate + Aspartate + 43.375 prot_G01342 => Adenosine 5-diphosphate + Aspartyl-4-phosphate in the chloroplast. ATP:L-aspartate 4-phosphotransferase (EC 2.7.2.4), encoded by ATSus_1_5G21060.
- Choline + NAD+ + 0.447505 prot_standard => NADH + H+, proton + Betaine aldehyde in the chloroplast. choline dehydrogenase (EC 1.1.1.1), no gene assigned. Imported from aragem model, gpr from Uniprot

Subsystem: Glycine, serine and threonine metabolism